AGORA2 Variovorax paradoxus NBRC 15149: Lysine metabolism
Organism: Variovorax paradoxus NBRC 15149
10 reactions and 6 genes.

reaction | equation | compartment | EC | gene rule | PMID
AATAi: 2-Aminoadipate Transaminase, Irreversible | L-2-aminoadipate(1-) + 2-Oxoglutarate ⇌ 2-oxoadipate(2-) + L-glutamate | cytosol | 2.6.1.39 | VPA02S_RS09030 | -
DHDPS: dihydrodipicolinate synthase | L-Aspartate 4-semialdehyde + Pyruvate → 2,3-Dihydrodipicolinate + 2 H2O + H+ | cytosol | 4.3.3.7 | - | -
DHDPRyr: Dihydrodipicolinate reductase (NADPH), reversible | 2,3-Dihydrodipicolinate + H+ + NADPH ⇌ NADP+ + 2,3,4,5-Tetrahydrodipicolinate | cytosol | 1.3.1.26 | - | -
L2A6OD2s: 2,3,4,5-Tetrahydrodipicolinate conversion to L-2-Amino-6-oxopimelate (spontaneous) | H2O + H+ + 2,3,4,5-Tetrahydrodipicolinate → L-2-Amino-6-oxopimelate | cytosol | - | - | -
L2A6ODs: L-2-Amino-6-oxopimelate conversion to 2,3,4,5-Tetrahydrodipicolinate (spontaneous) | L-2-Amino-6-oxopimelate → H2O + H+ + 2,3,4,5-Tetrahydrodipicolinate | cytosol | - | - | -
THDPS: tetrahydrodipicolinate succinylase | H2O + Succinyl-CoA + 2,3,4,5-Tetrahydrodipicolinate → CoA + N-Succinyl-2-L-amino-6-oxoheptanedioate | cytosol | 2.3.1.117 | VPA02S_RS29560 | -
SDPDS: succinyl-diaminopimelate desuccinylase | H2O + N-Succinyl-LL-2,6-diaminoheptanedioate → LL-2,6-Diaminoheptanedioate + Succinate | cytosol | 3.5.1.18 | VPA02S_RS29570 | -
DAPE: diaminopimelate epimerase | LL-2,6-Diaminoheptanedioate ⇌ meso-2,6-Diaminoheptanedioate | cytosol | 5.1.1.7 | VPA02S_RS08355 | -
DAPDC: diaminopimelate decarboxylase | meso-2,6-Diaminoheptanedioate + H+ → CO2 + L-lysine | cytosol | 4.1.1.20 | VPA02S_RS07190 | -
LYSDC: lysine decarboxylase | H+ + L-lysine → 1,5-Diaminopentane + CO2 | cytosol | 4.1.1.18 | VPA02S_RS29465 | -